arachidonate biosynthesis I (6-desaturase, lower eukaryotes) in an organism or community that the file does not name
Subsystem of Cylindrospermopsis_SEED_model (TZhang-ui/cyanobacteria-thermal-boundaries), a genome-scale metabolic model of an organism or community that the file does not name. It holds 3 reactions.
The model file names no subsystems; reactions are grouped by the subsystem or pathway that their identifiers have in BiGG, VMH, KEGG or MetaCyc, so a group may be only a fragment of its pathway.

1. 3-oxo-dihomo gamma linolenoyl-[acp] synthase (rxn45152_c0)
   H+ + Malonyl-CoA + gamma-Linolenoyl-CoA <-> CoA + CO2 + (8Z,11Z,14Z)-3-oxoeicosa-8,11,14-trienoyl-CoA(4-)  (cytosol_0)
   Genes: unknown gene

2. RXN-12969 (rxn44384_c0)
   (3R)-hydroxy-(8Z,11Z,14Z)-eicosatrienoyl-CoA <-> H2O + (2E,8Z,11Z,14Z)-eicosatetraenoyl-CoA  (cytosol_0)
   Genes: unknown gene

3. RXN-12971 (rxn46632_c0)
   NADH + H+ + (2E,8Z,11Z,14Z)-eicosatetraenoyl-CoA <-> NAD + 8,11,14-Icosatrienoyl-CoA  (cytosol_0)
   Genes: unknown gene